Pentose phosphate pathway in Bacteroides stercoris
Subsystem of 46506.2062 (emmamglass/PATHGENN), a genome-scale metabolic model of Bacteroides stercoris. It holds 16 reactions and 21 genes.
The model file names no subsystems; reactions are grouped by the subsystem or pathway that their identifiers have in BiGG, VMH, KEGG or MetaCyc, so a group may be only a fragment of its pathway.
Gene identifiers with a prefix, such as mcub:MCBB_0481, appear to be sequence matches in KEGG and can belong to other species.

- D-Ribose + ATP ⇌ ribose-5-phosphate + ADP + H+ in the cytosol. Ribokinase (EC 2.7.1.15), encoded by mcub:MCBB_0481 or mbj:KQ51_01759 or efa:EF1922.
- ribose-5-phosphate ⇌ D-Ribulose5-phosphate in the cytosol. 5-phosphoribose isomerase (EC 5.3.1.6), encoded by bun:Bun01g_21730 or pcay:FRD00_24375.
- 6-Phospho-D-gluconate + NADP ⇌ NADPH + CO2 + D-Ribulose5-phosphate in the cytosol. Phosphogluconate Dehydrogenase (Decarboxylating) (EC 1.1.1.351, 1.1.1.44), encoded by bun:Bun01g_23390.
- D-Ribulose5-phosphate ⇌ D-Xylulose5-phosphate in the cytosol. Erythrose-4-Phosphate Epimerase (EC 5.1.3.1), encoded by bun:Bun01g_00600.
- D-Xylulose5-phosphate + alpha-D-Ribose 5-phosphate ⇌ Glyceraldehyde3-phosphate + Sedoheptulose7-phosphate in the cytosol. Transketolase (EC 2.2.1.1), encoded by apv:Apar_0129 or bis:DXK01_019385.
- D-Xylulose5-phosphate + D-Erythrose4-phosphate ⇌ Glyceraldehyde3-phosphate + 6-O-phosphonato-beta-D-fructofuranose in the cytosol. D-Fructose 6-phosphate:D-glyceraldehyde-3-phosphate glycolaldehyde transferase (EC 2.2.1.1), encoded by apv:Apar_0129 or bis:DXK01_019385.
- 2-Keto-3-deoxy-6-phosphogluconate ⇌ Pyruvate + Glyceraldehyde3-phosphate in the cytosol. 2-Dehydro-3-Deoxy-D-Gluconate-6-Phosphate D-Glyceraldehyde-3-Phosphate-Lyase (EC 4.1.2.-, 4.1.2.14), encoded by bcel:BcellWH2_05214.
- Glyceraldehyde3-phosphate + Sedoheptulose7-phosphate ⇌ D-fructose-6-phosphate + D-Erythrose4-phosphate in the cytosol. Transaldolase (EC 2.2.1.2), encoded by bcel:BcellWH2_01245.
- deoxyribose-5-phosphate ⇌ Acetaldehyde + Glyceraldehyde3-phosphate in the cytosol. 2-Deoxy-D-Ribose-5-Phosphate Acetaldehyde-Lyase (D-Glyceraldehyde-3-Phosphate-Forming) (EC 4.1.2.4), encoded by bhl:Bache_0661.
- ATP + ribose-5-phosphate ⇌ AMP + H+ + PRPP in the cytosol. 5-phosphoribose pyrophosphorylase (EC 2.7.6.1), encoded by bhl:Bache_2439.
- deoxyribose-5-phosphate + ADP + H+ ⇌ Thyminose + ATP in the cytosol. Deoxyribokinase (EC 2.7.1.15), encoded by mcub:MCBB_0481 or mbj:KQ51_01759 or efa:EF1922.
- 2-keto-3-deoxygluconate + ATP ⇌ 2-Dehydro-3-deoxy-D-galactonate 6-phosphate + ADP + H+ in the cytosol. ATP:2-dehydro-3-deoxy-D-gluconate 6-phosphotransferase (EC 2.7.1.45), encoded by bun:Bun01g_29680 or bcel:BcellWH2_01150.
- Ribose 1-phosphate ⇌ alpha-D-Ribose 5-phosphate in the cytosol. Phosphoglucomutase (EC 5.4.2.2, 5.4.2.7), encoded by salx:SALLE_v1c03860 or bis:DXK01_014640.
- ATP + Glycerate ⇌ ADP + H+ + 2-Phospho-D-glycerate in the cytosol. ATP:(R)-glycerate 2-phosphotransferase (EC 2.7.1.-, 2.7.1.165, 2.7.1.31), encoded by bvs:BARVI_07400 or boa:Bovatus_02879.
- NADP + beta-D-Glucose 6-phosphate ⇌ NADPH + H+ + 6-phospho-D-glucono-1-5-lactone in the cytosol. 6-phosphoglucose dehydrogenase (EC 1.1.1.49), encoded by bcel:BcellWH2_00672.
- 6-phospho-D-glucono-1-5-lactone + H2O ⇌ H+ + 6-Phospho-D-gluconate in the cytosol. 6-Phosphogluconolactonase (EC 3.1.1.31), encoded by bhl:Bache_2718.

Genes: mcub:MCBB_0481, mbj:KQ51_01759, efa:EF1922, bun:Bun01g_29680, bcel:BcellWH2_01150, apv:Apar_0129, bis:DXK01_019385, bcel:BcellWH2_05214, bun:Bun01g_21730, pcay:FRD00_24375, bun:Bun01g_23390, salx:SALLE_v1c03860, bis:DXK01_014640, bvs:BARVI_07400, boa:Bovatus_02879, bcel:BcellWH2_01245, bhl:Bache_0661, bun:Bun01g_00600, bhl:Bache_2718, bhl:Bache_2439, bcel:BcellWH2_00672